B_xylanisolvens (behzadk/ParaGEM): Central Metabolism
Organism: an organism or community that the file does not name
4 reactions and 6 genes.
The model file names no subsystems; reactions are grouped by the subsystem or pathway that their identifiers have in BiGG, VMH, KEGG or MetaCyc, so a group may be only a fragment of its pathway.

1. Fumarate reductase / succinate dehydrogenase (irreversible) (periplasmic, membrane potential dissipating)
   Menaquinone 8 [cytosol] + Succinate [cytosol] + 2 H+ [periplasm] → Fumarate [cytosol] + 2 H+ [cytosol] + Menaquinol 8 [cytosol]
   Genes: EIY86004_1 and EIY86005_1 and EIY86006_1

2. Isobutyryl-CoA mutase, EC 5.4.99.13
   Butanoyl-CoA ⇌ Isobutyryl-CoA  (cytosol)

3. Inositol 2-dehydrogenase, EC 1.1.1.18
   Myo-Inositol + NAD+ → H+ + NADH + 2-Inosose  (cytosol)
   Genes: EIY84088_1 or EIY85507_1

4. Pyruvate,phosphate dikinase., EC 2.7.9.1
   ATP + Phosphate + Pyruvate → AMP + H+ + Phosphoenolpyruvate + Diphosphate  (cytosol)
   Genes: EIY86710_1

Genes: EIY86004_1, EIY86005_1, EIY86006_1, EIY84088_1, EIY85507_1, EIY86710_1